miBC2022_Pumilibacter_muris_CLA_AA_M08-draft (thh32/MiMiC2): trehalose degradation IV
Organism: an organism or community that the file does not name
6 reactions and 2 genes.

1. alpha,alpha-Trehalose:orthophosphate beta-D-glucosyltransferase (rxn01966_c0), EC 2.4.1.64
   Phosphate + TRHL => D-Glucose + beta-D-Glucose 1-phosphate  (cytosol)
   Genes: NODE_11_length_57146_cov_369.013037_19733_21895 or NODE_2_length_407529_cov_358.911617_358706_356463

2. ATP:D-glucose 6-phosphotransferase (rxn00216_c0), EC 2.7.1.1, 2.7.1.2
   ATP + D-Glucose => H+ + ADP + D-glucose-6-phosphate  (cytosol)

3. alpha,alpha-Trehalose:orthophosphate beta-D-glucosyltransferase (rxn15359_c0), EC 2.4.1.64
   Phosphate + TRHL => beta-D-Glucose + beta-D-Glucose 1-phosphate  (cytosol)
   Genes: NODE_11_length_57146_cov_369.013037_19733_21895 or NODE_2_length_407529_cov_358.911617_358706_356463

4. ATP:beta-D-glucose 6-phosphotransferase (rxn01169_c0), EC 2.7.1.1, 2.7.1.2
   beta-D-Glucose + ATP => H+ + ADP + beta-D-Glucose 6-phosphate  (cytosol)

5. alpha,alpha-Trehalose:orthophosphate beta-D-glucosyltransferase (rxn15360_c0), EC 2.4.1.64
   Phosphate + TRHL => beta-D-Glucose 1-phosphate + ALPHA-D-GLUCOSE  (cytosol)
   Genes: NODE_11_length_57146_cov_369.013037_19733_21895 or NODE_2_length_407529_cov_358.911617_358706_356463

6. ATP:alpha-D-glucose 6-phosphotransferase (rxn15249_c0), EC 2.7.1.1, 2.7.1.2
   ATP + ALPHA-D-GLUCOSE => H+ + ADP + 6-O-phosphonato-alpha-D-glucopyranose  (cytosol)

Genes: NODE_11_length_57146_cov_369.013037_19733_21895, NODE_2_length_407529_cov_358.911617_358706_356463